Vitamin B6 metabolism - Chromobacterium sp. HL1
KEGG pathway chhl00750
Organism: Chromobacterium sp. HL1 (Prokaryotes > Bacteria > Betaproteobacteria > Neisseriales)
Derived from the reference map by orthology, which does not show that the pathway is active here.
Only part of this genome's gene assignments is listed here.
Class: Metabolism > Metabolism of cofactors and vitamins

[Reactions]
  O-Phospho-4-hydroxy-L-threonine => 2-Amino-3-oxo-4-phosphonooxybutyrate. O-Phospho-4-hydroxy-L-threonine + NAD+ <=> 2-Amino-3-oxo-4-phosphonooxybutyrate + NADH + H+ (R05681, EC 1.1.1.262). Catalysed by 4-hydroxythreonine-4-phosphate dehydrogenase: pdxA (AB1Z25_01085).
  2-Amino-3-oxo-4-phosphonooxybutyrate => 3-Amino-2-oxopropyl phosphate. 2-Amino-3-oxo-4-phosphonooxybutyrate <=> 3-Amino-2-oxopropyl phosphate + CO2 (R07406, EC 1.1.1.262). Catalysed by 4-hydroxythreonine-4-phosphate dehydrogenase: pdxA.
